bin_018 (David-Lee86/min-com-choc): heme b biosynthesis I (aerobic)
Organism: an organism or community that the file does not name
4 reactions and 5 genes.

reaction | equation | compartment | EC | gene rule | PMID
UROGENDECARBOX-RXN: Uroporphyrinogen-III carboxy-lyase | uroporphyrinogen-III + 4 H+ → coproporphyrinogen III + 4 CO2 | cytosol | - | (bin_018_contig200_29510_29788_-) or (bin_018_contig200_29700_30575_-) | -
RXN0-1461: Coproporphyrinogen:oxygen oxidoreductase(decarboxylating) | coproporphyrinogen III + dioxygen + 2 H+ → protoporphyrinogen IX + 2 CO2 + 2 H2O | cytosol | - | bin_018_contig104_8145_8999_+ | -
PROTOPORGENOXI-RXN: Protoporphyrinogen-IX:oxygen oxidoreductase | protoporphyrinogen IX + 3 dioxygen → protoporphyrin IX + 3 hydrogen peroxide | cytosol | - | - | -
PROTOHEMEFERROCHELAT-RXN: Protoporphyrin ferro-lyase | protoporphyrin IX + Fe2+ → protoheme + 2 H+ | cytosol | - | (bin_018_contig155_17947_18258_+) or (bin_018_contig155_18255_18809_+) | -